One subsystem of AGORA 1.03 Dialister succinatiphilus YIT 11850, a genome-scale metabolic model of Dialister succinatiphilus YIT 11850: 4 reactions and 3 genes.

reaction | equation | compartment | EC | gene rule | PMID
Adenine Phosphoribosyltransferase | Adenine + 5-Phospho-alpha-D-ribose 1-diphosphate -> AMP + Diphosphate | cytosol | 2.4.2.7, 2.4.2.8 | g.27482.CDS.1395 | -
Guanine Phosphoribosyltransferase | Guanine + 5-Phospho-alpha-D-ribose 1-diphosphate -> GMP + Diphosphate | cytosol | 2.4.2.22, 2.4.2.7, 2.4.2.8 | g.27482.CDS.356 | -
Hypoxanthine Phosphoribosyltransferase (Hypoxanthine) | Hypoxanthine + 5-Phospho-alpha-D-ribose 1-diphosphate -> IMP + Diphosphate | cytosol | 2.4.2.8 | g.27482.CDS.356 | -
uracil phosphoribosyltransferase | 5-Phospho-alpha-D-ribose 1-diphosphate + uracil -> Diphosphate + UMP | cytosol | 2.4.2.9 | g.27482.CDS.1693 and unknown gene | -

Genes: g.27482.CDS.1395, g.27482.CDS.356, g.27482.CDS.1693

Subsystem: Nucleotide salvage pathway